Drug metabolism in Staphylococcus aureus subsp aureus 3989
Subsystem of AGORA2 Staphylococcus aureus subsp aureus 3989, a genome-scale metabolic model of Staphylococcus aureus subsp aureus 3989, version 2.01. It holds 7 reactions and 4 genes.

1. 5-aminosalicylic acid acetylation (AC5ASAe)
   5-Aminosalicylic Acid (Mesalamine) [extracellular space] + Acetyl-CoA [cytosol] => N-Acetyl-5-Aminosalicylic Acid [extracellular space] + CoA [cytosol]
   Genes: 1221453.3.2230_49.peg

2. Glycerone Phosphate Phosphohydrolase (Fostamatinib) (ALKP_R788e)
   O2 [extracellular space] + R788 (Fostamatinib) [extracellular space] => CO2 [extracellular space] + H+ [cytosol] + phosphate [cytosol] + R406 [extracellular space]
   Genes: 1221453.3.2033.peg

3. Chloramphenicol Microbiota nitroreduction (CAP_NR)
   Chloramphenicol + H+ + NADPH <=> H2O + NADP+ + Nitrosochloramphenicol  (cytosol)
   Genes: 1221453.3.2139.peg

4. Clonazepam Microbiota nitroreduction (CZP_NR)
   Clonazepam + 3 H+ + 3 NADPH <=> 7-Aminoclonazepam + 2 H2O + 3 NADP+  (cytosol)
   Genes: 1221453.3.2139.peg

5. Cytidine Deaminase (Gemcitabine) (DFDCYTDD)
   Gemcitabine + H2O + H+ => 2,2-Difluorodeoxyuridine + Ammonium  (cytosol)
   Genes: 1221453.3.1836.peg

6. 5-aminosalicylic acid acetylation (ISNZDAe)
   Acetyl-CoA [cytosol] + Isoniazid [extracellular space] <=> N-Acetylisoniazid [extracellular space] + CoA [cytosol]
   Genes: 1221453.3.2230_49.peg

7. Nitrazepam Microbiota nitroreduction (NZP_NR)
   3 H+ + 3 NADPH + Nitrazepam, Benzalin, Neozepam <=> 7-Amino Nitrozepam + 2 H2O + 3 NADP+  (cytosol)
   Genes: 1221453.3.2139.peg